One subsystem of RAW264_7_without metabolites (mabouelkheirdepauw/modelwithoutmetabolites), a genome-scale metabolic model of Mus musculus: 10 reactions and 6 genes.

1. Glutamine phosphoribosyldiphosphate amidotransferase, EC 2.4.2.14
   L-Glutamine + H2O + 5-Phospho-alpha-D-ribose 1-diphosphate → L-Glutamate + Diphosphate + 5-Phospho-beta-D-ribosylamine  (cytoplasm)
   Genes: Ppat

2. Phosphoribosylglycinamide synthase, EC 6.3.4.13
   ATP + Glycine + 5-Phospho-beta-D-ribosylamine ⇌ ADP + N1-(5-Phospho-D-ribosyl)glycinamide + H+ + Phosphate  (cytoplasm)
   Genes: (Gart) or (Gart)

3. Phosphoribosylglycinamide formyltransferase, EC 2.1.2.2
   10-Formyltetrahydrofolate + N1-(5-Phospho-D-ribosyl)glycinamide ⇌ N2-Formyl-N1-(5-phospho-D-ribosyl)glycinamide + H+ + 5;6;7;8-Tetrahydrofolate  (cytoplasm)
   Genes: (Gart) or (Gart)

4. Phosphoribosylformylglycinamidine synthase, EC 6.3.5.3
   ATP + N2-Formyl-N1-(5-phospho-D-ribosyl)glycinamide + L-Glutamine + H2O → ADP + 2-(Formamido)-N1-(5-phospho-D-ribosyl)acetamidine + L-Glutamate + H+ + Phosphate  (cytoplasm)
   Genes: Pfas

5. Phosphoribosylaminoimidazole synthase, EC 6.3.3.1
   ATP + 2-(Formamido)-N1-(5-phospho-D-ribosyl)acetamidine → ADP + 5-amino-1-(5-phospho-D-ribosyl)imidazole + 2 H+ + Phosphate  (cytoplasm)
   Genes: (Gart) or (Gart)

6. Phosphoribosylaminoimidazole carboxylase, EC 4.1.1.21
   5-amino-1-(5-phospho-D-ribosyl)imidazole + CO2 ⇌ 5-amino-1-(5-phospho-D-ribosyl)imidazole-4-carboxylate + H+  (cytoplasm)
   Genes: Paics

7. PRASCS
   5-amino-1-(5-phospho-D-ribosyl)imidazole-4-carboxylate + L-Aspartate + ATP ⇌ (S)-2-[5-Amino-1-(5-phospho-D-ribosyl)imidazole-4-carboxamido]succinate + ADP + H+ + Phosphate  (cytoplasm)
   Genes: Paics

8. ADSL2
   (S)-2-[5-Amino-1-(5-phospho-D-ribosyl)imidazole-4-carboxamido]succinate → 5-Amino-1-(5-Phospho-D-ribosyl)imidazole-4-carboxamide + Fumarate  (cytoplasm)
   Genes: (Adsl) or (Adsl)

9. Phosphoribosylaminoimidazolecarboxamide formyltransferase, EC 2.1.2.3
   10-Formyltetrahydrofolate + 5-Amino-1-(5-Phospho-D-ribosyl)imidazole-4-carboxamide ⇌ 5-Formamido-1-(5-phospho-D-ribosyl)imidazole-4-carboxamide + 5;6;7;8-Tetrahydrofolate  (cytoplasm)
   Genes: Atic

10. IMP cyclohydrolase, EC 2.1.2.3, 3.5.4.10
   H2O + IMP ⇌ 5-Formamido-1-(5-phospho-D-ribosyl)imidazole-4-carboxamide  (cytoplasm)
   Genes: Atic

Subsystem: IMP Biosynthesis